PlantSEED_Cre_mdl_imported_SEED_model (Fxe/biomodels): Alanine, aspartate and glutamate metabolism
Organism: Chlamydomonas reinhardtii
21 reactions and 58 genes.
The model file names no subsystems; reactions are grouped by the subsystem or pathway that their identifiers have in BiGG, VMH, KEGG or MetaCyc, so a group may be only a fragment of its pathway.

1. L-Alanine:2-oxoglutarate aminotransferase (rxn00191_m0), EC 2.6.1.2
   2-Oxoglutarate + L-Alanine <-> Pyruvate + L-Glutamate  (mitochondria_0)
   Genes: Cre10.g451950.t1.2 or Cre16.g650650.t1.1 or Cre10.g451950.t1.2_CDS or Cre06.g284700.t1.2_CDS or Cre06.g284700.t1.2 or Cre16.g650650.t1.1_CDS

2. L-Alanine:glyoxylate aminotransferase (rxn00272_m0), EC 2.6.1.44
   L-Alanine + Glyoxalate <-> Glycine + Pyruvate  (mitochondria_0)
   Genes: Cre10.g451950.t1.2_CDS or Cre16.g650650.t1.1 or Cre16.g650650.t1.1_CDS or Cre06.g294650.t1.2 or Cre06.g294650.t1.2_CDS or Cre03.g182800.t1.1_CDS or Cre01.g005150.t1.1 or Cre01.g005150.t1.1_CDS or Cre03.g182800.t1.1 or Cre10.g451950.t1.2

3. L-Glutamate:ammonia ligase (ADP-forming) (rxn00187_m0), EC 6.3.1.2
   L-Glutamate + NH3 + ATP -> Phosphate + H+ + ADP + L-Glutamine  (mitochondria_0)
   Genes: Cre12.g530650.t2.1_CDS or Cre12.g530650.t2.1 or Cre12.g530600.t1.1 or Cre02.g113200.t1.1 or Cre12.g530650.t1.1 or Cre03.g207250.t1.2_CDS or Cre03.g207250.t1.2 or Cre12.g530650.t1.1_CDS or Cre02.g113200.t1.1_CDS or Cre12.g530600.t1.1_CDS

4. L-Aspartate:2-oxoglutarate aminotransferase (rxn00260_m0), EC 2.6.1.1
   2-Oxoglutarate + L-Aspartate <-> L-Glutamate + Oxaloacetate  (mitochondria_0)
   Genes: Cre14.g608700.t1.2 or Cre01.g051800.t1.1_CDS or Cre01.g051800.t1.1 or Cre17.g737150.t1.1 or Cre10.g449020.t2.1_CDS or Cre06.g278249.t1.1 or Cre01.g047850.t1.2 or Cre01.g047850.t1.2_CDS or Cre02.g147302.t1.1 or Cre01.g034050.t1.2 or Cre10.g449020.t2.1 or Cre02.g097900.t1.2 or Cre09.g387726.t1.1 or Cre10.g449020.t1.1_CDS or Cre01.g034050.t1.2_CDS or Cre14.g608700.t1.2_CDS or Cre06.g257950.t1.2_CDS or Cre17.g737150.t1.1_CDS or Cre10.g449020.t1.1 or Cre06.g278249.t1.1_CDS or Cre02.g097900.t1.2_CDS or Cre06.g257950.t1.2 or Cre02.g147302.t1.1_CDS or Cre09.g387726.t1.1_CDS

5. 1 pyrroline 5 carboxylate dehydrogenase m0 (rxn20649_m0), EC 1.5.1.12
   2 H2O + NAD + 1-Pyrroline-5-carboxylate <-> L-Glutamate + NADH + H+  (mitochondria_0)
   Genes: Cre12.g520350.t1.2 or Cre12.g520350.t1.2_CDS

6. L-Alanine:2-oxoglutarate aminotransferase (rxn00191_x0), EC 2.6.1.2
   2-Oxoglutarate + L-Alanine <-> L-Glutamate + Pyruvate  (peroxisome_0)
   Genes: Cre16.g650650.t1.1_CDS or Cre06.g284700.t1.2 or Cre10.g451950.t1.2_CDS or Cre06.g284700.t1.2_CDS or Cre16.g650650.t1.1 or Cre10.g451950.t1.2

7. L-Alanine:glyoxylate aminotransferase (rxn00272_x0), EC 2.6.1.44
   Glyoxalate + L-Alanine <-> Pyruvate + Glycine  (peroxisome_0)
   Genes: Cre10.g451950.t1.2_CDS or Cre16.g650650.t1.1 or Cre06.g294650.t1.2 or Cre16.g650650.t1.1_CDS or Cre03.g182800.t1.1_CDS or Cre06.g294650.t1.2_CDS or Cre01.g005150.t1.1 or Cre01.g005150.t1.1_CDS or Cre03.g182800.t1.1 or Cre10.g451950.t1.2

8. L-Aspartate:2-oxoglutarate aminotransferase (rxn00260_x0), EC 2.6.1.1
   2-Oxoglutarate + L-Aspartate <-> L-Glutamate + Oxaloacetate  (peroxisome_0)
   Genes: Cre14.g608700.t1.2_CDS or Cre06.g257950.t1.2_CDS or Cre01.g034050.t1.2_CDS or Cre17.g737150.t1.1_CDS or Cre02.g097900.t1.2_CDS or Cre10.g449020.t1.1 or Cre06.g278249.t1.1_CDS or Cre02.g147302.t1.1_CDS or Cre09.g387726.t1.1_CDS or Cre06.g257950.t1.2 or Cre01.g051800.t1.1_CDS or Cre14.g608700.t1.2 or Cre10.g449020.t2.1_CDS or Cre01.g051800.t1.1 or Cre17.g737150.t1.1 or Cre01.g047850.t1.2_CDS or Cre02.g147302.t1.1 or Cre01.g047850.t1.2 or Cre06.g278249.t1.1 or Cre09.g387726.t1.1 or Cre10.g449020.t2.1 or Cre02.g097900.t1.2 or Cre10.g449020.t1.1_CDS or Cre01.g034050.t1.2

9. L-Alanine:glyoxylate aminotransferase (rxn00272_d0), EC 2.6.1.44
   L-Alanine + Glyoxalate <-> Glycine + Pyruvate  (stroma_0)
   Genes: Cre03.g182800.t1.1_CDS or Cre06.g294650.t1.2_CDS or Cre10.g451950.t1.2_CDS or Cre16.g650650.t1.1 or Cre16.g650650.t1.1_CDS or Cre06.g294650.t1.2 or Cre03.g182800.t1.1 or Cre10.g451950.t1.2 or Cre01.g005150.t1.1 or Cre01.g005150.t1.1_CDS

10. L-Alanine:2-oxoglutarate aminotransferase (rxn00191_d0), EC 2.6.1.2
   2-Oxoglutarate + L-Alanine <-> L-Glutamate + Pyruvate  (stroma_0)
   Genes: Cre10.g451950.t1.2 or Cre10.g451950.t1.2_CDS or Cre16.g650650.t1.1 or Cre06.g284700.t1.2_CDS or Cre06.g284700.t1.2 or Cre16.g650650.t1.1_CDS

11. L-glutamate:NAD+ oxidoreductase (transaminating) (rxn00069_d0), EC 1.4.1.14
   2 L-Glutamate + NAD <-> NADH + H+ + L-Glutamine + 2-Oxoglutarate  (stroma_0)
   Genes: Cre13.g592200.t1.2 or Cre13.g592200.t1.2_CDS

12. L-Aspartate:2-oxoglutarate aminotransferase (rxn00260_d0), EC 2.6.1.1
   2-Oxoglutarate + L-Aspartate <-> Oxaloacetate + L-Glutamate  (stroma_0)
   Genes: Cre01.g034050.t1.2_CDS or Cre14.g608700.t1.2_CDS or Cre06.g257950.t1.2_CDS or Cre17.g737150.t1.1_CDS or Cre10.g449020.t1.1 or Cre06.g278249.t1.1_CDS or Cre02.g097900.t1.2_CDS or Cre06.g257950.t1.2 or Cre02.g147302.t1.1_CDS or Cre09.g387726.t1.1_CDS or Cre14.g608700.t1.2 or Cre01.g051800.t1.1_CDS or Cre01.g051800.t1.1 or Cre17.g737150.t1.1 or Cre10.g449020.t2.1_CDS or Cre01.g047850.t1.2 or Cre06.g278249.t1.1 or Cre01.g047850.t1.2_CDS or Cre02.g147302.t1.1 or Cre01.g034050.t1.2 or Cre02.g097900.t1.2 or Cre10.g449020.t2.1 or Cre09.g387726.t1.1 or Cre10.g449020.t1.1_CDS

13. L-Glutamate:ammonia ligase (ADP-forming) (rxn00187_d0), EC 6.3.1.2
   ATP + NH3 + L-Glutamate -> H+ + L-Glutamine + ADP + Phosphate  (stroma_0)
   Genes: Cre03.g207250.t1.2_CDS or Cre02.g113200.t1.1 or Cre12.g530650.t1.1 or Cre12.g530600.t1.1 or Cre12.g530650.t2.1 or Cre12.g530650.t2.1_CDS or Cre12.g530600.t1.1_CDS or Cre02.g113200.t1.1_CDS or Cre12.g530650.t1.1_CDS or Cre03.g207250.t1.2

14. L-Citrulline:L-aspartate ligase (AMP-forming) (rxn01434_d0), EC 6.3.4.5
   Citrulline + ATP + L-Aspartate -> PPi + 2 H+ + L-Argininosuccinate + AMP  (stroma_0)
   Genes: Cre09.g416050.t1.2 or Cre09.g416050.t1.2_CDS

15. 2 Nomega L argininosuccinate arginine lyase fumarate forming d0 (rxn00802_d0), EC 4.3.2.1
   L-Argininosuccinate <-> L-Arginine + Fumarate  (stroma_0)
   Genes: Cre01.g021251.t1.1_CDS or Cre01.g021251.t1.1

16. L-Glutamate:NADP+ oxidoreductase (deaminating) (rxn00184_c0), EC 1.4.1.3, 1.4.1.4
   H2O + L-Glutamate + NADP <-> H+ + NH3 + NADPH + 2-Oxoglutarate  (cytosol_0)
   Genes: unknown gene

17. L-Alanine:2-oxoglutarate aminotransferase (rxn00191_c0), EC 2.6.1.2
   L-Alanine + 2-Oxoglutarate <-> L-Glutamate + Pyruvate  (cytosol_0)
   Genes: Cre10.g451950.t1.2_CDS or Cre06.g284700.t1.2_CDS or Cre16.g650650.t1.1 or Cre06.g284700.t1.2 or Cre16.g650650.t1.1_CDS or Cre10.g451950.t1.2

18. L-Glutamate:ammonia ligase (ADP-forming) (rxn00187_c0), EC 6.3.1.2
   L-Glutamate + NH3 + ATP -> ADP + L-Glutamine + H+ + Phosphate  (cytosol_0)
   Genes: Cre12.g530600.t1.1_CDS or Cre02.g113200.t1.1_CDS or Cre03.g207250.t1.2 or Cre12.g530650.t1.1_CDS or Cre03.g207250.t1.2_CDS or Cre12.g530600.t1.1 or Cre12.g530650.t2.1 or Cre12.g530650.t2.1_CDS or Cre02.g113200.t1.1 or Cre12.g530650.t1.1

19. L-Glutamine amidohydrolase (rxn00189_c0), EC 3.5.1.2, 3.5.1.38, 6.3.5.4
   H2O + L-Glutamine -> L-Glutamate + NH3  (cytosol_0)
   Genes: Cre10.g435250.t1.1 or Cre10.g435250.t1.1_CDS

20. L-Aspartate:2-oxoglutarate aminotransferase (rxn00260_c0), EC 2.6.1.1
   2-Oxoglutarate + L-Aspartate <-> L-Glutamate + Oxaloacetate  (cytosol_0)
   Genes: Cre17.g737150.t1.1 or Cre01.g051800.t1.1 or Cre10.g449020.t2.1_CDS or Cre14.g608700.t1.2 or Cre01.g051800.t1.1_CDS or Cre01.g034050.t1.2 or Cre10.g449020.t1.1_CDS or Cre10.g449020.t2.1 or Cre09.g387726.t1.1 or Cre02.g097900.t1.2 or Cre01.g047850.t1.2 or Cre06.g278249.t1.1 or Cre02.g147302.t1.1 or Cre01.g047850.t1.2_CDS or Cre17.g737150.t1.1_CDS or Cre01.g034050.t1.2_CDS or Cre06.g257950.t1.2_CDS or Cre14.g608700.t1.2_CDS or Cre06.g257950.t1.2 or Cre09.g387726.t1.1_CDS or Cre02.g147302.t1.1_CDS or Cre06.g278249.t1.1_CDS or Cre10.g449020.t1.1 or Cre02.g097900.t1.2_CDS

21. L-aspartate:L-glutamine amido-ligase (AMP-forming) (rxn00416_c0), EC 6.3.5.4
   L-Aspartate + ATP + L-Glutamine + H2O -> PPi + 2 H+ + L-Glutamate + AMP + L-Asparagine  (cytosol_0)
   Genes: Cre01.g004300.t1.2_CDS or Cre01.g004300.t1.2

Genes: Cre13.g592200.t1.2, Cre13.g592200.t1.2_CDS, Cre12.g530600.t1.1_CDS, Cre02.g113200.t1.1_CDS, Cre03.g207250.t1.2, Cre12.g530650.t1.1_CDS, Cre03.g207250.t1.2_CDS, Cre12.g530600.t1.1, Cre12.g530650.t2.1, Cre12.g530650.t2.1_CDS, Cre02.g113200.t1.1, Cre12.g530650.t1.1, Cre10.g435250.t1.1, Cre10.g435250.t1.1_CDS, Cre10.g451950.t1.2_CDS, Cre06.g284700.t1.2_CDS, Cre16.g650650.t1.1, Cre06.g284700.t1.2, Cre16.g650650.t1.1_CDS, Cre10.g451950.t1.2, Cre17.g737150.t1.1, Cre01.g051800.t1.1, Cre10.g449020.t2.1_CDS, Cre14.g608700.t1.2, Cre01.g051800.t1.1_CDS, Cre01.g034050.t1.2, Cre10.g449020.t1.1_CDS, Cre10.g449020.t2.1, Cre09.g387726.t1.1, Cre02.g097900.t1.2, Cre01.g047850.t1.2, Cre06.g278249.t1.1, Cre02.g147302.t1.1, Cre01.g047850.t1.2_CDS, Cre17.g737150.t1.1_CDS, Cre01.g034050.t1.2_CDS, Cre06.g257950.t1.2_CDS, Cre14.g608700.t1.2_CDS, Cre06.g257950.t1.2, Cre09.g387726.t1.1_CDS, Cre02.g147302.t1.1_CDS, Cre06.g278249.t1.1_CDS, Cre10.g449020.t1.1, Cre02.g097900.t1.2_CDS, Cre03.g182800.t1.1_CDS, Cre06.g294650.t1.2_CDS, Cre06.g294650.t1.2, Cre03.g182800.t1.1, Cre01.g005150.t1.1, Cre01.g005150.t1.1_CDS, Cre01.g004300.t1.2_CDS, Cre01.g004300.t1.2, Cre01.g021251.t1.1_CDS, Cre01.g021251.t1.1, Cre09.g416050.t1.2, Cre09.g416050.t1.2_CDS, Cre12.g520350.t1.2, Cre12.g520350.t1.2_CDS